Path2Models BMID000000141227: Ether lipid metabolism
Organism: Coxiella burnetii (strain CbuG_Q212)
5 reactions and 2 genes.
The model assigns no subsystems; reactions are grouped by the KEGG pathway of their KEGG reaction, so a group may be only a fragment of its pathway. Arrows are two-way because the pipeline did not curate directions.

- 1-acylglycerone 3-phosphate + fatty alcohol ⇌ Long-chain acid anion + O-alkylglycerone phosphate in the intracellular. 1-Acyl-glycerone-3-phosphate:long-chain-alcohol O-3-phospho-2-oxopropanyltransferase (EC 2.5.1.26), encoded by CbuG_0296.
- 1-alkyl-sn-glycero-3-phosphocholine + fatty acid anion ⇌ 2-acyl-1-alkyl-sn-glycero-3-phosphocholine + H2O in the intracellular. Plasmanylcholine 2-acylhydrolase (EC 3.1.1.4), encoded by CbuG_1524.
- 1-alkyl-sn-glycero-3-phosphocholine + acyl-CoA ⇌ CoA + 2-acyl-1-alkyl-sn-glycero-3-phosphocholine in the intracellular. Acyl-CoA:1-alkyl-sn-glycero-3-phosphocholine O-acyltransferase (EC 2.3.1.23, 2.3.1.63), encoded by CbuG_1524.
- 1-(alk-1-enyl)-sn-glycero-3-phosphoethanolamine + fatty acid anion ⇌ 1-(alk-1-enyl)-2-acyl-sn-glycero-3-phosphoethanolamine + H2O in the intracellular. Plasmenylethanolamine 2-acylhydrolase (EC 3.1.1.4), encoded by CbuG_1524.
- CoA + 1-(alk-1-enyl)-2-acyl-sn-glycero-3-phosphoethanolamine ⇌ acyl-CoA + 1-(alk-1-enyl)-sn-glycero-3-phosphoethanolamine in the intracellular. Acyl-CoA:1-alkenylglycerophosphoethanolamine O-acyltransferase (EC 2.3.1.121), encoded by CbuG_1524.

Genes: CbuG_0296, CbuG_1524